Glycine, serine and threonine metabolism - Burkholderia mallei FMH 23344
KEGG pathway bmaf00260
Organism: Burkholderia mallei FMH 23344 (Prokaryotes > Bacteria > Betaproteobacteria > Burkholderia)
Projected from a reference pathway through KEGG orthologs, so not all of it need apply to this organism.
Class: Metabolism > Amino acid metabolism

Serine is derived from 3-phospho-D-glycerate, an intermediate of glycolysis, and glycine is derived from serine. Threonine is an essential amino acid, which animals cannot synthesize. In bacteria and plants, threonine is derived from aspartate.

Betaine degradation, bacteria, betaine => pyruvate (module M00975, complete in this genome):
Step 1: Betaine => N,N-Dimethylglycine. Betaine + NADH + H+ + Oxygen <=> N,N-Dimethylglycine + NAD+ + Formaldehyde + H2O (R13016, EC 1.14.13.251). Catalysed by glycine betaine monooxygenase A: DM51_4203; glycine betaine monooxygenase B: DM51_4204.
Step 2: N,N-Dimethylglycine => Sarcosine. N,N-Dimethylglycine + 2 Oxidized ferredoxin + H2O <=> Sarcosine + Formaldehyde + 2 Reduced ferredoxin + 2 H+ (R13028, EC 1.5.7.3). Catalysed by N,N-dimethylglycine/sarcosine dehydrogenase: DM51_4199; N,N-dimethylglycine/sarcosine dehydrogenase ferredoxin subunit: DM51_4200; N,N-dimethylglycine/sarcosine catabolism electron transfer flavoprotein subunit alpha: DM51_4201; N,N-dimethylglycine/sarcosine catabolism electron transfer flavoprotein subunit beta: DM51_4202.
Step 3: Sarcosine => Glycine. Sarcosine + H2O + Oxygen <=> Glycine + Formaldehyde + Hydrogen peroxide (R00610, EC 1.5.3.1). Catalysed by sarcosine oxidase, subunit alpha: DM51_4584; sarcosine oxidase, subunit gamma: DM51_4585. Alternatively: Sarcosine + Tetrahydrofolate + Oxygen <=> Glycine + 5,10-Methylenetetrahydrofolate + Hydrogen peroxide (R12967, EC 1.5.3.24). Catalysed by sarcosine oxidase, subunit alpha: DM51_4584; sarcosine oxidase, subunit gamma: DM51_4585. Alternatively: Sarcosine + 2 Oxidized ferredoxin + H2O <=> Glycine + Formaldehyde + 2 Reduced ferredoxin + 2 H+ (R13029, EC 1.5.7.3). Catalysed by N,N-dimethylglycine/sarcosine dehydrogenase: DM51_4199; N,N-dimethylglycine/sarcosine dehydrogenase ferredoxin subunit: DM51_4200; N,N-dimethylglycine/sarcosine catabolism electron transfer flavoprotein subunit alpha: DM51_4201; N,N-dimethylglycine/sarcosine catabolism electron transfer flavoprotein subunit beta: DM51_4202.
Step 4: Glycine <=> L-Serine. 5,10-Methylenetetrahydrofolate + Glycine + H2O <=> Tetrahydrofolate + L-Serine (R00945, EC 2.1.2.1). Catalysed by glycine hydroxymethyltransferase: DM51_1733, glyA2 (DM51_4196).
Step 5: L-Serine => Pyruvate. L-Serine <=> Pyruvate + Ammonia (R00220, EC 4.3.1.17, 4.3.1.19). Catalysed by L-serine dehydratase: DM51_2602; threonine dehydratase: psdht (DM51_1199), ilvA (DM51_3156), ilvA (DM51_4689).

Threonine biosynthesis, aspartate => homoserine => threonine (module M00018, complete in this genome):
Step 1: L-Aspartate => 4-Phospho-L-aspartate. ATP + L-Aspartate <=> ADP + 4-Phospho-L-aspartate (R00480, EC 2.7.2.4). Catalysed by aspartate kinase: DM51_1344.
Step 2: 4-Phospho-L-aspartate => L-Aspartate 4-semialdehyde. L-Aspartate 4-semialdehyde + Orthophosphate + NADP+ <=> 4-Phospho-L-aspartate + NADPH + H+ (R02291, EC 1.2.1.11). Catalysed by aspartate-semialdehyde dehydrogenase: asd (DM51_3420).
Step 3: L-Aspartate 4-semialdehyde <=> L-Homoserine. L-Homoserine + NAD+ <=> L-Aspartate 4-semialdehyde + NADH + H+ (R01773, EC 1.1.1.3). Catalysed by homoserine dehydrogenase: DM51_1098. Alternatively: L-Homoserine + NADP+ <=> L-Aspartate 4-semialdehyde + NADPH + H+ (R01775, EC 1.1.1.3). Catalysed by homoserine dehydrogenase: DM51_1098.
Step 4: L-Homoserine => O-Phospho-L-homoserine. ATP + L-Homoserine <=> ADP + O-Phospho-L-homoserine (R01771, EC 2.7.1.39). Catalysed by homoserine kinase type II: thrB (DM51_4043).
Step 5: O-Phospho-L-homoserine => L-Threonine. O-Phospho-L-homoserine + H2O <=> L-Threonine + Orthophosphate (R01466, EC 4.2.3.1). Catalysed by threonine synthase: thrC (DM51_1097).

Serine biosynthesis, glycerate-3P => serine (module M00020, complete in this genome):
Step 1: 3-Phospho-D-glycerate <=> 3-Phosphonooxypyruvate. 3-Phospho-D-glycerate + NAD+ <=> 3-Phosphonooxypyruvate + NADH + H+ (R01513, EC 1.1.1.95). Catalysed by D-3-phosphoglycerate dehydrogenase / 2-oxoglutarate reductase: DM51_3115.
Step 2: 3-Phosphonooxypyruvate <=> O-Phospho-L-serine. O-Phospho-L-serine + 2-Oxoglutarate <=> 3-Phosphonooxypyruvate + L-Glutamate (R04173, EC 2.6.1.52). Catalysed by phosphoserine aminotransferase: serC (DM51_227), DM51_1321.
Step 3: O-Phospho-L-serine => L-Serine. O-Phospho-L-serine + H2O <=> L-Serine + Orthophosphate (R00582, EC 3.1.3.3). Catalysed by phosphoserine phosphatase: serB (DM51_1033).

Betaine biosynthesis, choline => betaine (module M00555, complete in this genome):
Step 1: Choline => Betaine aldehyde. Choline + Acceptor <=> Betaine aldehyde + Reduced acceptor (R01025, EC 1.1.99.1). Catalysed by choline dehydrogenase: betA (DM51_4599).
Step 2: Betaine aldehyde => Betaine. Betaine aldehyde + NAD+ + H2O <=> Betaine + NADH + 2 H+ (R02565, EC 1.2.1.8). Catalysed by betaine-aldehyde dehydrogenase: betB (DM51_4600). Alternatively: Betaine aldehyde + NADP+ + H2O <=> Betaine + NADPH + 2 H+ (R02566, EC 1.2.1.8). Catalysed by betaine-aldehyde dehydrogenase: betB.

Glycine cleavage system (module M00621, complete in this genome):
Step 1: Glycine + Lipoylprotein <=> [Protein]-S8-aminomethyldihydrolipoyllysine + CO2 (R03425, EC 1.4.4.2). Catalysed by glycine cleavage system P protein (glycine dehydrogenase): gcvP (DM51_2604).
Step 2: [Protein]-S8-aminomethyldihydrolipoyllysine + Tetrahydrofolate <=> Dihydrolipoylprotein + 5,10-Methylenetetrahydrofolate + Ammonia (R04125, EC 2.1.2.10). Catalysed by glycine cleavage system T protein (aminomethyltransferase): gcvT (DM51_2606).
Step 3: Dihydrolipoylprotein => Lipoylprotein. Dihydrolipoylprotein + NAD+ <=> Lipoylprotein + NADH + H+ (R03815, EC 1.8.1.4). Catalysed by dihydrolipoyl dehydrogenase: lpdA (DM51_790), lpdA (DM51_1408), lpdA (DM51_3685).
Step 4: From the substrate of step 2: Glycine + Tetrahydrofolate => Ammonia + 5,10-Methylenetetrahydrofolate. Glycine + Tetrahydrofolate + NAD+ <=> 5,10-Methylenetetrahydrofolate + Ammonia + CO2 + NADH + H+ (R01221, EC 1.4.1.27). Catalysed by glycine cleavage system P protein (glycine dehydrogenase): gcvP; dihydrolipoyl dehydrogenase: lpdA; glycine cleavage system T protein (aminomethyltransferase): gcvT; glycine cleavage system H protein: gcvH (DM51_2605).

Further reactions:
- L-Aspartate 4-semialdehyde => L-2,4-Diaminobutanoate. L-Glutamate + L-Aspartate 4-semialdehyde <=> 2-Oxoglutarate + L-2,4-Diaminobutanoate (R06977, EC 2.6.1.76). Catalysed by diaminobutyrate-2-oxoglutarate transaminase: DM51_3347, DM51_2745.
- L-Threonine <=> Glycine. L-Threonine <=> Glycine + Acetaldehyde (R00751, EC 4.1.2.48). Catalysed by threonine aldolase: DM51_3526.
- Glycine <=> L-2-Amino-3-oxobutanoic acid. Acetyl-CoA + Glycine <=> CoA + L-2-Amino-3-oxobutanoic acid (R00371, EC 2.3.1.29). Catalysed by glycine C-acetyltransferase: kbl (DM51_3783).
- Glycine <=> L-Allothreonine. L-Allothreonine <=> Glycine + Acetaldehyde (R06171, EC 4.1.2.48). Catalysed by threonine aldolase: DM51_3526.
- L-Allothreonine => L-2-Amino-3-oxobutanoic acid. L-Allothreonine + NADP+ <=> L-2-Amino-3-oxobutanoic acid + NADPH + H+ (R10851, EC 1.1.1.381). Catalysed by 3-hydroxy acid dehydrogenase / malonic semialdehyde reductase: DM51_1734.
- L-Threonine => 2-Oxobutanoate. L-Threonine <=> 2-Oxobutanoate + Ammonia (R00996, EC 4.3.1.19). Catalysed by threonine dehydratase: psdht, ilvA.
- L-Threonine => L-2-Amino-3-oxobutanoic acid. L-Threonine + NAD+ <=> L-2-Amino-3-oxobutanoic acid + NADH + H+ (R01465, EC 1.1.1.103). Catalysed by threonine 3-dehydrogenase: tdh (DM51_3784).
- D-Serine <=> Pyruvate. D-Serine <=> Pyruvate + Ammonia (R00221, EC 4.3.1.18). Catalysed by D-serine dehydratase: DM51_3151, DM51_4107, DM51_4108.
- L-Serine => Phosphatidylserine. CDP-diacylglycerol + L-Serine <=> CMP + Phosphatidylserine (R01800, EC 2.7.8.8). Catalysed by CDP-diacylglycerol---serine O-phosphatidyltransferase: pssA (DM51_1521).
- L-Serine => L-Tryptophan. L-Serine + Indoleglycerol phosphate <=> L-Tryptophan + D-Glyceraldehyde 3-phosphate + H2O (R02722, EC 4.2.1.20). Catalysed by tryptophan synthase alpha chain: trpA (DM51_3414); tryptophan synthase beta chain: trpB (DM51_3416).
- D-Glycerate <=> Hydroxypyruvate. D-Glycerate + NAD+ <=> Hydroxypyruvate + NADH + H+ (R01388, EC 1.1.1.81). Catalysed by glyoxylate/hydroxypyruvate/2-ketogluconate reductase: DM51_302.
- D-Glycerate <=> Hydroxypyruvate. D-Glycerate + NADP+ <=> Hydroxypyruvate + NADPH + H+ (R01392, EC 1.1.1.79, 1.1.1.81). Catalysed by glyoxylate/hydroxypyruvate/2-ketogluconate reductase: DM51_302.
- D-Glycerate => 2-Phospho-D-glycerate. D-Glycerate + ATP <=> 2-Phospho-D-glycerate + ADP (R08572, EC 2.7.1.165). Catalysed by glycerate 2-kinase: DM51_1174.
- 2-Phospho-D-glycerate <=> 3-Phospho-D-glycerate (R01518, EC 5.4.2.11). Catalysed by 2,3-bisphosphoglycerate-dependent phosphoglycerate mutase: gpmA (DM51_2802); 2,3-bisphosphoglycerate-dependent phosphoglycerate mutase: DM51_1991.

Modules complete in this genome:
- Serine biosynthesis, glycerate-3P => serine (M00020)
- Threonine biosynthesis, aspartate => homoserine => threonine (M00018)
- Betaine biosynthesis, choline => betaine (M00555)
- Glycine cleavage system (M00621)
- Betaine degradation, bacteria, betaine => pyruvate (M00975)
